UDP-yelosamine biosynthesis in an organism or community that the file does not name
Subsystem of metaCycRxns (SysBioChalmers/RAVEN), a genome-scale metabolic model of an organism or community that the file does not name. It holds 3 reactions.

1. UDP-N-acetyl-alpha-D-glucosamine hydro-lyase, EC 4.2.1.135
   UDP-N-acetylglucosamine => UDP-2-acetamido-2,6-dideoxy-alpha-D-xylo-4-hexulose + H2O
   Evidence: PMID 6286454, 16286454, 21506607

2. RXN-15376, EC 2.6.1.92
   2-Oxoglutarate + UDP-2-acetamido-4-amino-2,4,6-trideoxy-alpha-D-galactose <=> UDP-2-acetamido-2,6-dideoxy-alpha-D-xylo-4-hexulose + L-Glutamate
   Evidence: PMID 23458065

3. RXN-18318
   2-Oxoglutarate + ATP + UDP-2-acetamido-4-amino-2,4,6-trideoxy-alpha-D-galactose => ADP + UDP-D-FucNAc-4N-(2)-oxoglutarate + H+ + Phosphate